Model Exported from COBRA Toolbox (emilpaulitz/PCM): Plastoquinone biosynthesis
Organism: an organism or community that the file does not name
5 reactions and 11 genes.

reaction | equation | compartment | EC | gene rule | PMID
L-tyrosine:2-oxoglutarate aminotransferase | alpha-Ketoglutarate, 2-Oxoglutarate + H+, proton + L-Tyrosine ⇌ Glutamate + 3-(4-Hydroxyphenyl)pyruvate | chloroplast | 2.6.1.1, 2.6.1.9 | LOC120070262 or LOC120073366 or LOC120074959 or LOC120086745 or lcl_NC_052352.1_prot_XP_038883998.1_34 or lcl_NC_052352.1_prot_XP_038883999.1_33 or lcl_NC_052357.1_prot_XP_038897549.1_2426 | -
4-hydroxyphenylpyruvate:oxygen oxidoreductase (hydroxylating,decarboxylating); 1.13.11.27 | O2, oxygen + 3-(4-Hydroxyphenyl)pyruvate → CO2, carbon dioxide + Homogentisate | chloroplast | 1.13.11.27 | AT1G06570 | -
all-trans-nonaprenyl-diphosphate:homogentisate nonaprenyltransferase (decarboxylating); 2.5.1.117 | all-trans-Nonaprenyl diphosphate + Homogentisate ⇌ CO2, carbon dioxide + Diphosphate, Pyrophosphate + 3 H+, proton + 2-Methyl-6-solanyl-1,4-benzoquinol | chloroplast | 2.5.1.117 | lcl_NC_052359.1_prot_XP_038903961.1_2477 | -
geranylgeranyl-diphosphate:isopentenyl-diphosphate transtransferase (adding 5 isopentenyl units; 2.5.1.85 | 3 H+, proton + 5 [PR0101] Isopentenyl_diphosphate + Geranylgeranyl_diphosphate → 5 Diphosphate, Pyrophosphate + all-trans-Nonaprenyl diphosphate | chloroplast | 2.5.1.85 | - | -
S-adenosyl-L-methionine:2-methyl-6-solanyl-1,4-benzoquinol C3-methyltransferase | S-Adenosylmethionine + 2-Methyl-6-solanyl-1,4-benzoquinol → Adenosylhomocysteine + H+, proton + Plastoquinol-9 | chloroplast | 2.1.1.295 | LOC120077947 or lcl_NC_052353.1_prot_XP_038888008.1_300 | -